Cardiolipin Biosynthesis CL(i-13:0/i-13:0/18:2(9Z,11Z)/i-12:0) (SMP0057212, PW058133)

Organism: Homo sapiens
Category: Metabolite Pathway / Disease

Summary:
Cardiolipin (CL) is an important component of the inner mitochondrial membrane where it constitutes about 20% of the total lipid composition. It is essential for the optimal function of numerous enzymes that are involved in mitochondrial energy metabolism. (Wikipedia) Cardiolipin biosynthesis occurs mainly in the mitochondria, but there also exists an alternative synthesis route for CDP-diacylglycerol that takes place in the endoplasmic reticulum. This second route may supplement this pathway. All membrane-localized enzymes are coloured dark green in the image. First, dihydroxyacetone phosphate (or glycerone phosphate) from glycolysis is used by the cytosolic enzyme glycerol-3-phosphate dehydrogenase [NAD(+)] to synthesize sn-glycerol 3-phosphate. Second, the mitochondrial outer membrane enzyme glycerol-3-phosphate acyltransferase esterifies an acyl-group to the sn-1 position of sn-glycerol 3-phosphate to form 1-acyl-sn-glycerol 3-phosphate (lysophosphatidic acid or LPA). Third, the enzyme 1-acyl-sn-glycerol-3-phosphate acyltransferase converts LPA into phosphatidic acid (PA or 1,2-diacyl-sn-glycerol 3-phosphate) by esterifying an acyl-group to the sn-2 position of the glycerol backbone. PA is then transferred to the inner mitochondrial membrane to continue cardiolipin synthesis. Fourth, magnesium-dependent phosphatidate cytidylyltransferase catalyzes the conversion of PA into CDP-diacylglycerol. Fifth, CDP-diacylglycerol--glycerol-3-phosphate 3-phosphatidyltransferase synthesizes phosphatidylglycerophosphate (PGP). Sixth, phosphatidylglycerophosphatase and protein-tyrosine phosphatase dephosphorylates PGP to form phosphatidylglycerol (PG). Last, cardiolipin synthase catalyzes the synthesis of cardiolipin by transferring a phosphatidyl group from a second CDP-diacylglycerol to PG. It requires a divalent metal cation cofactor. Newly synthesized cardiolipins undergo remodeling, a process carried out by the enzyme tafazzin. A mutated tafazzin gene disrupts this post-synthetic remodeling and causes Barth syndrome (BTHS), an X-linked human disease (PMID: 16973164). BTHS patients seem to lack acyl specificity and consequently, many potential cardiolipin species can exist (PMID: 16226238).

Proteins:
Phosphatidate cytidylyltransferase 2 (CDS2, O95674); Cardiolipin synthase (CRLS1, Q9UJA2); CDP-diacylglycerol--glycerol-3-phosphate 3-phosphatidyltransferase, mitochondrial (PGS1, Q32NB8); Glycerol-3-phosphate acyltransferase 1, mitochondrial (GPAM, Q9HCL2); Glycerol-3-phosphate dehydrogenase [NAD(+)], cytoplasmic (GPD1, P21695); Phosphatidylglycerophosphatase and protein-tyrosine phosphatase 1 (PTPMT1, Q8WUK0); 1-acyl-sn-glycerol-3-phosphate acyltransferase epsilon (AGPAT5, Q9NUQ2)

Metabolites:
CDP-DG(18:2(9Z,11Z)/i-12:0); CDP-DG(i-13:0/i-13:0); CL(i-13:0/i-13:0/18:2(9Z,11Z)/i-12:0); Coenzyme A; Cytidine monophosphate; Cytidine triphosphate; Dihydroxyacetone phosphate; Glycerol 3-phosphate; Hydrogen Ion; Isotridecanoyl-CoA; LPA(i-13:0/0:0); NAD; NADH; PA(i-13:0/i-13:0); PG(i-13:0/i-13:0); PGP(i-13:0/i-13:0); Phosphate; Pyrophosphate; Water

Reactions and transport:
1. NADH + Dihydroxyacetone phosphate + Hydrogen Ion => NAD + Glycerol 3-phosphate; enzyme: Glycerol-3-phosphate dehydrogenase [NAD(+)], cytoplasmic (GPD1)
2. Isotridecanoyl-CoA + Glycerol 3-phosphate => Coenzyme A + LPA(i-13:0/0:0); enzyme: Glycerol-3-phosphate acyltransferase 1, mitochondrial (GPAM)
3. LPA(i-13:0/0:0) + Isotridecanoyl-CoA => Coenzyme A + PA(i-13:0/i-13:0); enzyme: 1-acyl-sn-glycerol-3-phosphate acyltransferase epsilon (AGPAT5)
4. Cytidine triphosphate + PA(i-13:0/i-13:0) => CDP-DG(i-13:0/i-13:0) + Pyrophosphate; enzyme: Phosphatidate cytidylyltransferase 2 (CDS2); EC 2.7.7.41
5. CDP-DG(i-13:0/i-13:0) + Glycerol 3-phosphate => Cytidine monophosphate + PGP(i-13:0/i-13:0); enzyme: CDP-diacylglycerol--glycerol-3-phosphate 3-phosphatidyltransferase, mitochondrial (PGS1); EC 2.7.8.5
6. Water + PGP(i-13:0/i-13:0) => Phosphate + PG(i-13:0/i-13:0); enzyme: Phosphatidylglycerophosphatase and protein-tyrosine phosphatase 1 (PTPMT1)
7. CDP-DG(18:2(9Z,11Z)/i-12:0) + PG(i-13:0/i-13:0) => Cytidine monophosphate + CL(i-13:0/i-13:0/18:2(9Z,11Z)/i-12:0); enzyme: Cardiolipin synthase (CRLS1)

Linked pathways:
Glycolysis via Dihydroxyacetone phosphate

References:
PMID 16678169, PMID 21173190, PMID 22409430, PMID 18238778, PMID 16460752, PMID 24549054, PMID 7772607, PMID 14702039, PMID 17974005